2828363.26 (emmamglass/ProbioticsAndWomensHealth): Pyrimidine metabolism
Organism: Corynebacterium kroppenstedtii
59 reactions and 48 genes.
The model file names no subsystems; reactions are grouped by the subsystem or pathway that their identifiers have in BiGG, VMH, KEGG or MetaCyc, so a group may be only a fragment of its pathway.
The model names genes by KEGG entries, such as sfa:Sfla_2548. These are probably homologs, not this organism's own genes.

1. 5-Methylcytosine aminohydrolase, EC 3.5.4.1
   5-Methylcytosine + H2O + H+ ⇌ Thymine + NH3  (cytosol)
   Genes: sfa:Sfla_2548

2. Thymidine:Phosphate Deoxy-Alpha-D-Ribosyltransferase, EC 2.4.2.2, 2.4.2.4
   Phosphate + Thymidine ⇌ deoxyribose-1-phosphate + Thymine  (cytosol)
   Genes: ckp:ckrop_1388

3. deoxyuridine:orthophosphate 2-deoxy-D-ribosyltransferase, EC 2.4.2.1, 2.4.2.23, 2.4.2.3
   Phosphate + Deoxyuridine ⇌ Uracil + deoxyribose-1-phosphate  (cytosol)
   Genes: ckp:ckrop_0402 or ckp:ckrop_1388

4. UMP diphosphorylase, EC 2.4.2.9
   Uracil + PRPP → UMP + PPi + H+  (cytosol)
   Genes: ckp:ckrop_1547 or ckp:ckrop_0993

5. Rxnqt-4150, EC 3.1.3.5
   H2O + UMP → Uridine + Phosphate  (cytosol)
   Genes: scya:EJ357_42125 or bana:BARAN1_0251 or bln:Blon_2163

6. Cytidine Deaminase, EC 3.5.4.5
   H2O + H+ + Cytidine ⇌ NH3 + Uridine  (cytosol)
   Genes: dau:Daud_2046 or ckp:ckrop_1387

7. ITP:uridine 5'-phosphotransferase, EC 2.7.1.48
   ITP + Uridine ⇌ H+ + IDP + UMP  (cytosol)
   Genes: djj:COP05_03410

8. ITP:cytidine 5'-phosphotransferase, EC 2.7.1.48
   ITP + Cytidine ⇌ CMP + H+ + IDP  (cytosol)
   Genes: djj:COP05_03410

9. Ump Kinase, EC 2.7.4.14, 2.7.4.22, 2.7.4.4
   ATP + H+ + UMP ⇌ ADP + UDP  (cytosol)
   Genes: chm:B842_06370 or ckp:ckrop_1167

10. dUTP:uridine 5'-phosphotransferase, EC 2.7.1.48
   Uridine + dUTP ⇌ H+ + UMP + dUDP  (cytosol)
   Genes: djj:COP05_03410

11. dGTP:uridine 5'-phosphotransferase, EC 2.7.1.48
   dGTP + Uridine ⇌ H+ + UMP + dGDP  (cytosol)
   Genes: djj:COP05_03410

12. GTP:uridine 5'-phosphotransferase, EC 2.7.1.48
   GTP + Uridine ⇌ GDP + H+ + UMP  (cytosol)
   Genes: djj:COP05_03410

13. UTP:uridine 5'-phosphotransferase, EC 2.7.1.48
   UTP + Uridine ⇌ UDP + H+ + UMP  (cytosol)
   Genes: djj:COP05_03410

14. dCTP:uridine 5'-phosphotransferase, EC 2.7.1.48
   Uridine + dCTP ⇌ H+ + UMP + dCDP  (cytosol)
   Genes: djj:COP05_03410

15. dTTP:uridine 5'-phosphotransferase, EC 2.7.1.48
   Uridine + TTP ⇌ H+ + UMP + dTDP  (cytosol)
   Genes: djj:COP05_03410

16. ATP:uridine 5'-phosphotransferase, EC 2.7.1.48
   ATP + Uridine ⇌ ADP + H+ + UMP  (cytosol)
   Genes: djj:COP05_03410

17. dATP:uridine 5'-phosphotransferase, EC 2.7.1.48
   dATP + Uridine ⇌ H+ + UMP + dADP  (cytosol)
   Genes: djj:COP05_03410

18. dATP:cytidine 5'-phosphotransferase, EC 2.7.1.48
   dATP + Cytidine ⇌ CMP + H+ + dADP  (cytosol)
   Genes: djj:COP05_03410

19. Thymidylate Kinase, EC 2.7.4.12, 2.7.4.13, 2.7.4.9
   ATP + H+ + dTMP ⇌ ADP + dTDP  (cytosol)
   Genes: ckp:ckrop_1507

20. Dtdp Phosphotransferase, EC 2.7.4.6
   ATP + dTDP ⇌ ADP + TTP  (cytosol)
   Genes: ckp:ckrop_1362

21. dTTP:cytidine 5'-phosphotransferase, EC 2.7.1.48
   TTP + Cytidine ⇌ CMP + H+ + dTDP  (cytosol)
   Genes: djj:COP05_03410

22. 2'-Deoxycytidine diphosphate:oxidized-thioredoxin 2'-oxidoreductase, EC 1.17.4.1
   CDP + trdrd ⇌ dCDP + H2O + trdox  (cytosol)
   Genes: jpo:G7058_09485 or mkr:MKOR_38700 or ckp:ckrop_0016 or oat:OAN307_c37770 or ckp:ckrop_1411 or pal:PA0056 or ckp:ckrop_1409

23. Cytidylate Kinase, EC 2.7.4.14, 2.7.4.25
   ATP + H+ + dCMP ⇌ ADP + dCDP  (cytosol)
   Genes: chm:B842_06370

24. Dcdp Phosphotransferase, EC 2.7.4.6
   ATP + dCDP ⇌ ADP + dCTP  (cytosol)
   Genes: ckp:ckrop_1362

25. Dctp Deaminase, EC 3.5.4.13
   dCTP + H2O + H+ ⇌ NH3 + dUTP  (cytosol)
   Genes: ckp:ckrop_0268

26. Dutp Pyrophosphatase, EC 3.6.1.19, 3.6.1.23
   dUTP + H2O → dUMP + PPi + 2 H+  (cytosol)
   Genes: ckp:ckrop_1399 or ckp:ckrop_1055 or cst:CLOST_0588 or cgy:CGLY_05115

27. 5'-Nucleotidase (Dump), EC 3.1.3.5
   H2O + dUMP → Deoxyuridine + Phosphate  (cytosol)
   Genes: scya:EJ357_42125 or bana:BARAN1_0251 or bln:Blon_2163

28. Deoxycytidine aminohydrolase, EC 3.5.4.14, 3.5.4.5
   H2O + H+ + Deoxycytidine ⇌ NH3 + Deoxyuridine  (cytosol)
   Genes: dau:Daud_2046 or ckp:ckrop_1387

29. 5,10-Methylenetetrahydrofolate,Nadph:Dump C-Methyltransferase, EC 2.1.1.148
   5-10-Methylenetetrahydrofolate + dUMP + FADH2 ⇌ FAD + Tetrahydrofolate + dTMP  (cytosol)
   Genes: ckp:ckrop_1125

30. 5'-nucleotidase (dTMP), EC 3.1.3.35, 3.1.3.5
   dTMP + H2O → Thymidine + Phosphate  (cytosol)
   Genes: scya:EJ357_42125 or bana:BARAN1_0251 or bln:Blon_2163

31. 5,10-Methylenetetrahydrofolate:dUMP C-methyltransferase, EC 2.1.1.45
   5-10-Methylenetetrahydrofolate + dUMP → dTMP + Dihydrofolate  (cytosol)
   Genes: ckp:ckrop_0461

32. ATP:dUMP phosphotransferase, EC 2.7.4.4, 2.7.4.9
   ATP + H+ + dUMP ⇌ ADP + dUDP  (cytosol)
   Genes: ckp:ckrop_1507

33. 2'-Deoxyuridine 5'-diphosphate:oxidized-thioredoxin, EC 1.17.4.1
   UDP + trdrd ⇌ dUDP + H2O + trdox  (cytosol)
   Genes: jpo:G7058_09485 or mkr:MKOR_38700 or ckp:ckrop_0016 or oat:OAN307_c37770 or ckp:ckrop_1411 or pal:PA0056 or ckp:ckrop_1409

34. Dudp Phosphotransferase, EC 2.7.4.6
   ATP + dUDP ⇌ ADP + dUTP  (cytosol)
   Genes: ckp:ckrop_1362

35. dUTP:cytidine 5'-phosphotransferase, EC 2.7.1.48
   dUTP + Cytidine ⇌ CMP + H+ + dUDP  (cytosol)
   Genes: djj:COP05_03410

36. Thioredoxin Reductase (Nadph), EC 1.6.4.5, 1.8.1.9
   trdox + NADPH + H+ ⇌ trdrd + NADP  (cytosol)
   Genes: req:REQ_25220 or ckp:ckrop_2108 or eol:Emtol_0224 or nad:NCTC11293_04798 or psim:KR76_26690

37. dCTP:cytidine 5'-phosphotransferase, EC 2.7.1.48
   dCTP + Cytidine ⇌ CMP + H+ + dCDP  (cytosol)
   Genes: djj:COP05_03410

38. dGTP:cytidine 5'-phosphotransferase, EC 2.7.1.48
   dGTP + Cytidine ⇌ CMP + H+ + dGDP  (cytosol)
   Genes: djj:COP05_03410

39. Cytosine aminohydrolase, EC 3.5.4.1
   Cytosine + H2O + H+ → Uracil + NH3  (cytosol)
   Genes: sfa:Sfla_2548

40. 3-Hydroxypropionate:Nadp+ Oxidoreductase, EC 1.1.1.-, 1.1.1.298
   Hydracrylic acid + NADP ⇌ 3-Oxopropanoate + NADPH + H+  (cytosol)
   Genes: nib:GU926_07465 or ckp:ckrop_0052 or tum:CBW65_02140

41. 5'-Nucleotidase (Dcmp), EC 3.1.3.-, 3.1.3.5
   dCMP + H2O → Deoxycytidine + Phosphate  (cytosol)
   Genes: scya:EJ357_42125 or bana:BARAN1_0251 or bln:Blon_2163

42. Cytidine-5'-Monophosphate Phosphohydrolase, EC 3.1.3.5, 3.1.3.91
   CMP + H2O → Cytidine + Phosphate  (cytosol)
   Genes: scya:EJ357_42125 or bana:BARAN1_0251 or bln:Blon_2163

43. UTP:cytidine 5'-phosphotransferase, EC 2.7.1.48
   UTP + Cytidine ⇌ UDP + CMP + H+  (cytosol)
   Genes: djj:COP05_03410

44. ATP:cytidine 5'-phosphotransferase, EC 2.7.1.-, 2.7.1.213, 2.7.1.48
   ATP + Cytidine ⇌ ADP + CMP + H+  (cytosol)
   Genes: djj:COP05_03410

45. GTP:cytidine 5'-phosphotransferase, EC 2.7.1.-, 2.7.1.48
   GTP + Cytidine ⇌ GDP + CMP + H+  (cytosol)
   Genes: djj:COP05_03410

46. ODCase, EC 4.1.1.23
   Orotidylic acid + H+ → CO2 + UMP  (cytosol)
   Genes: ckp:ckrop_0989

47. CARBPSYN-RXN, EC 6.3.5.5
   H2O + 2 ATP + L-Glutamine + H2CO3 → 2 ADP + Phosphate + L-Glutamate + 2 H+ + Carbamoylphosphate  (cytosol)
   Genes: ckp:ckrop_0991 or haxi:HAALTHF_04080n or ckp:ckrop_0990

48. ASPCARBTRANS-RXN, EC 2.1.3.2
   Carbamoylphosphate + L-Aspartate → N-Carbamoyl-L-aspartate + Phosphate + H+  (cytosol)
   Genes: ckp:ckrop_3001

49. Dihydroorotase, EC 3.5.2.3
   H+ + N-Carbamoyl-L-aspartate ⇌ S-Dihydroorotate + H2O  (cytosol)
   Genes: ckp:ckrop_0992

50. (S)-dihydroorotate:quinone oxidoreductase, EC 1.3.5.2
   Chinone + S-Dihydroorotate ⇌ Orotate + Quinol  (cytosol)
   Genes: ckp:ckrop_0923

51. OPRT, EC 2.4.2.10
   PPi + H+ + Orotidylic acid ⇌ PRPP + Orotate  (cytosol)
   Genes: ckp:ckrop_0302

52. Cytidylate Kinase, EC 2.7.4.14, 2.7.4.25
   ATP + CMP + H+ ⇌ ADP + CDP  (cytosol)
   Genes: chm:B842_06370

53. ATP:CDP phosphotransferase, EC 2.7.4.6
   ATP + CDP ⇌ ADP + CTP  (cytosol)
   Genes: ckp:ckrop_1362

54. CTP aminohydrolase, EC 3.5.4.13
   H2O + CTP + H+ ⇌ NH3 + UTP  (cytosol)
   Genes: ckp:ckrop_0268

55. CTP synthase, EC 6.3.4.2
   H2O + ATP + L-Glutamine + UTP → ADP + Phosphate + L-Glutamate + CTP + 2 H+  (cytosol)
   Genes: ckp:ckrop_0855

56. Utp:Ammonia Ligase (Adp-Forming), EC 6.3.4.2
   ATP + NH3 + UTP → ADP + Phosphate + CTP + 2 H+  (cytosol)
   Genes: ckp:ckrop_0855

57. ATP:UDP phosphotransferase, EC 2.7.4.6
   ATP + UDP ⇌ ADP + UTP  (cytosol)
   Genes: ckp:ckrop_1362

58. Atp:2'-Deoxy-5-Hydroxymethylcytidine-5'-Diphosphate Phosphotransferase, EC 2.7.4.6
   2'-Deoxy-5-hydroxymethylcytidine-5'-diphosphate + ATP ⇌ 2'-Deoxy-5-hydroxymethylcytidine-5'-triphosphate + ADP  (cytosol)
   Genes: ckp:ckrop_1362

59. P1,P4-Bis(5'-Uridyl)-Tetraphosphate Uridylohydrolase, EC 3.6.1.17
   UppppU + H2O → UTP + H+ + UMP  (cytosol)
   Genes: tne:Tneu_1020 or tth:TT_C1859